Published model iIT341: Glycerophospholipid metabolism
Organism: Helicobacter pylori 26695
1 reaction and 1 gene.
The model file names no subsystems; reactions are grouped by the subsystem or pathway that their identifiers have in BiGG, VMH, KEGG or MetaCyc, so a group may be only a fragment of its pathway.

1. glycerol-3-phosphate dehydrogenase (NAD) (G3PD1), EC 1.1.1.8, 1.1.1.94
   Glycerol 3-phosphate + Nicotinamide adenine dinucleotide <-> Dihydroxyacetone phosphate + H+ + Nicotinamide adenine dinucleotide - reduced  (cytosol)
   Genes: HP0961